One subsystem of R_gnavus (DriesClose/Validation-PaRMMoSaHN), a genome-scale metabolic model of an organism or community that the file does not name: 4 reactions and 2 genes.

1. 5-Methyltetrahydropteroyltri-L-glutamate:L-homocysteine S-methyltransferase, EC 2.1.1.14
   Homocysteine + 5-Methyltetrahydropteroyltri-L-glutamate -> L-Methionine + Tetrahydropteroyltri-L-glutamate  (cytosol)
   KEGG R04405; MetaNetX MNXR101555

2. ATP:L-methionine S-adenosyltransferase, EC 2.5.1.6, 2.4.2.13
   H2O + ATP + L-Methionine -> PPi + Phosphate + H+ + S-Adenosyl-L-methionine  (cytosol)
   Genes: BPNJPA_14210
   KEGG R00177; MetaNetX MNXR101407

3. 5-methyltetrahydropteroyltri-L-glutamate:L-selenohomocysteine Se-methyltransferase, EC 2.1.1.13
   5-Methyltetrahydropteroyltri-L-glutamate + Selenohomocysteine <-> Tetrahydropteroyltri-L-glutamate + Selenomethionine  (cytosol)
   Genes: BPNJPA_06765

4. ATP:L-selenomethione S-adenosyltransferase, EC 2.5.1.6, 2.4.2.13
   H2O + ATP + Selenomethionine -> PPi + Phosphate + H+ + Se-Adenosylselenomethionine  (cytosol)
   Genes: BPNJPA_14210
   KEGG R04771; MetaNetX MNXR104321

Genes: BPNJPA_14210, BPNJPA_06765

Subsystem: S-adenosyl-L-methionine cycle II